Glutathione metabolism in an organism or community that the file does not name
Subsystem of SRR9220463.asm1 (Gibbons-Lab/2021_microbiome_course_data), a genome-scale metabolic model of an organism or community that the file does not name. It holds 3 reactions and 4 genes.
The model file names no subsystems; reactions are grouped by the subsystem or pathway that their identifiers have in BiGG, VMH, KEGG or MetaCyc, so a group may be only a fragment of its pathway.

1. Glutathione peroxidase (GTHPe), EC 1.11.1.9
   2 Reduced glutathione + Hydrogen peroxide -> Oxidized glutathione + 2 H2O  (extracellular space)
   Genes: k141_258_100
   Rhea 16833, 16834; KEGG R00274; MetaNetX MNXR100446

2. Glutathione peridoxase (GTHPi), EC 1.11.1.9
   2 Reduced glutathione + Hydrogen peroxide -> Oxidized glutathione + 2 H2O  (cytosol)
   Genes: k141_211_127 or k141_258_100 or k141_258_44
   Rhea 16833, 16834; KEGG R00274; MetaNetX MNXR100446

3. Glutathione hydralase (periplasmic) (GTHRDH_syn), EC 3.4.19.13
   Reduced glutathione + H2O -> Cys Gly + L-Glutamate  (cytosol)
   Genes: k141_75_107
   Rhea 28807, 28808; KEGG R00494; MetaNetX MNXR100136